Pertussis - Burkholderia pseudomallei TSV202
KEGG pathway but05133
Organism: Burkholderia pseudomallei TSV202 (Prokaryotes > Bacteria > Betaproteobacteria > Burkholderia)
The steps and any description are KEGG's general ones. This genome's genes are matched to them by orthology.
Class: Human Diseases > Infectious disease: bacterial

[Interactions and regulation (reference wiring, genes placed by orthology)]
fimA group (fimA, X994_4588 [fimA], X994_4591 [fimA], X994_758 [fimA], X994_761 [fimA], X994_969 [fimA]) is linked to Heparin (relation type not given).
X994_1680 [fhaB]/X994_5027 [fhaB]/X994_5379 [fhaB] is linked to Glycolipid (relation type not given).

[Genes]
X994_4588: fimbrial family protein [K07345]
X994_4591: fimbrial family protein [K07345]
X994_758: fimbrial family protein [K07345]
X994_761: fimbrial family protein [K07345]
X994_969: fimbrial family protein [K07345]
fimA (X994_972): type-1 fimbrial protein, A chain [K07345]
X994_1206: outer membrane usher family protein [K07347]
X994_1727: outer membrane usher family protein [K07347]
X994_4561: hypothetical protein [K07347]
X994_4589: hypothetical protein [K07347]
X994_760: hypothetical protein [K07347]
X994_971: hypothetical protein [K07347]
X994_3045: outer membrane efflux family protein [K12340]
X994_5840: outer membrane efflux family protein [K12340]
X994_1680: hypothetical protein [K15125]
X994_5027: hypothetical protein [K15125]
X994_5379: hypothetical protein [K15125]
